# Carotenoid biosynthesis - Corallococcus macrosporus DSM 14697
KEGG pathway mmas00906
Organism: Corallococcus macrosporus DSM 14697 (Prokaryotes > Bacteria > Myxococcota > Corallococcus)
The steps and any description are KEGG's general ones. This genome's genes are matched to them by orthology.
Class: Metabolism > Metabolism of terpenoids and polyketides

Lycopene biosynthesis, geranylgeranyl-PP => lycopene (module M00097, complete in this genome)
(1) Geranylgeranyl diphosphate => Prephytoene diphosphate. 2 Geranylgeranyl diphosphate <=> Diphosphate + Prephytoene diphosphate (R02065, EC 2.5.1.32). Catalysed by 15-cis-phytoene synthase: MYMAC_000920.
(2) Prephytoene diphosphate => 15-cis-Phytoene. Prephytoene diphosphate <=> Diphosphate + 15-cis-Phytoene (R04218, EC 2.5.1.32). Catalysed by 15-cis-phytoene synthase: MYMAC_000920.
(3) 15-cis-Phytoene => 15,9'-dicis-Phytofluene. Reaction R09653. No gene is listed for this step.
(4) 15,9'-dicis-Phytofluene => 9,15,9'-tricis-zeta-Carotene. Reaction R09654. No gene is listed for this step.
(5) 9,15,9'-tricis-zeta-Carotene => 9,9'-dicis-zeta-Carotene. Reaction R09655. No gene is listed for this step.
(6) 9,9'-dicis-zeta-Carotene => 7,9,9'-tricis-Neurosporene. Reaction R09656. No gene is listed for this step.
(7) 7,9,9'-tricis-Neurosporene => 7,9,7',9'-tetracis-Lycopene. Reaction R09658. No gene is listed for this step.
(8) 7,9,7',9'-tetracis-Lycopene => Lycopene. Reaction R07512. No gene is listed for this step.
(9) From the product of step 2: 15-cis-Phytoene => all-trans-Phytofluene. 15-cis-Phytoene + Acceptor <=> all-trans-Phytofluene + Reduced acceptor (R09692, EC 1.3.99.28, 1.3.99.29, 1.3.99.31). Catalysed by phytoene desaturase: MYMAC_003976, MYMAC_006633, MYMAC_000919.
(10) all-trans-Phytofluene => all-trans-zeta-Carotene. all-trans-Phytofluene + Acceptor <=> all-trans-zeta-Carotene + Reduced acceptor (R04787, EC 1.3.99.28, 1.3.99.29, 1.3.99.31). Catalysed by phytoene desaturase: MYMAC_003976, MYMAC_006633, MYMAC_000919.
(11) all-trans-zeta-Carotene => all-trans-Neurosporene. all-trans-zeta-Carotene + Reduced acceptor + Oxygen <=> all-trans-Neurosporene + 2 H2O + Acceptor (R04798, EC 1.3.99.26, 1.3.99.28, 1.3.99.31). Catalysed by phytoene desaturase: MYMAC_003976, MYMAC_006633, MYMAC_000919.
(12) all-trans-Neurosporene => Lycopene. all-trans-Neurosporene + Reduced acceptor + Oxygen <=> Lycopene + Acceptor + 2 H2O (R04800, EC 1.3.99.26, 1.3.99.31). Catalysed by phytoene desaturase: MYMAC_003976, MYMAC_006633, MYMAC_000919.

Zeaxanthin biosynthesis, lycopene => beta-carotene => zeaxanthin (module M01045, partly present)
(1) Lycopene <=> gamma-Carotene (R05341, EC 5.5.1.19). Catalysed by lycopene beta-cyclase: MYMAC_000924.
(2) gamma-Carotene <=> beta-Carotene (R03824, EC 5.5.1.19). Catalysed by lycopene beta-cyclase: MYMAC_000924.
(3) beta-Carotene => beta-Cryptoxanthin. Reaction R07558. No gene is listed for this step.
(4) beta-Cryptoxanthin => Zeaxanthin. Reaction R07559. No gene is listed for this step.

Further reactions
Lycopene => 1-Hydroxy-1,2-dihydrolycopene. Lycopene + H2O <=> 1-Hydroxy-1,2-dihydrolycopene (R07519, EC 4.2.1.131). Catalysed by carotenoid 1,2-hydratase: MYMAC_000922.
Anhydrorhodovibrin => Rhodovibrin. Anhydrorhodovibrin + H2O <=> Rhodovibrin (R07522, EC 4.2.1.131). Catalysed by carotenoid 1,2-hydratase: MYMAC_000922.
gamma-Carotene => 1'-Hydroxy-gamma-carotene. gamma-Carotene + H2O <=> 1'-Hydroxy-gamma-carotene (R07516, EC 4.2.1.131). Catalysed by carotenoid 1,2-hydratase: MYMAC_000922.
beta-Carotene => Echinenone. beta-Carotene + 2 Reduced acceptor + 2 Oxygen <=> Echinenone + 2 Acceptor + 3 H2O (R05345, EC 1.14.99.63). Catalysed by beta-carotene/zeaxanthin 4-ketolase: MYMAC_005830.
Echinenone => Canthaxanthin. Echinenone + 2 Reduced acceptor + 2 Oxygen <=> Canthaxanthin + 2 Acceptor + 3 H2O (R07563, EC 1.14.99.63). Catalysed by beta-carotene/zeaxanthin 4-ketolase: MYMAC_005830.
Prephytoene diphosphate => 15-cis-Phytoene. Prephytoene diphosphate <=> all-trans-Phytoene + Diphosphate (R07270, EC 2.5.1.32). Catalysed by 15-cis-phytoene synthase: MYMAC_000920.
all-trans-Neurosporene => Chloroxanthin. all-trans-Neurosporene + H2O <=> Chloroxanthin (R07532, EC 4.2.1.131). Catalysed by carotenoid 1,2-hydratase: MYMAC_000922.
Spheroidene => Hydroxyspheroidene. Spheroidene + H2O <=> Hydroxyspheroidene (R07536, EC 4.2.1.131). Catalysed by carotenoid 1,2-hydratase: MYMAC_000922.
Spheroidenone => Hydroxyspheroidenone. Spheroidenone + H2O <=> Hydroxyspheroidenone (R07539, EC 4.2.1.131). Catalysed by carotenoid 1,2-hydratase: MYMAC_000922.
3,4-Dihydroanhydrorhodovibrin => 3',4'-Dihydrorhodovibrin. 3,4-Dihydroanhydrorhodovibrin + H2O <=> 3',4'-Dihydrorhodovibrin (R07528, EC 4.2.1.131). Catalysed by carotenoid 1,2-hydratase: MYMAC_000922.
Chlorobactene => Hydroxychlorobactene. Chlorobactene + H2O <=> Hydroxychlorobactene (R07543, EC 4.2.1.131). Catalysed by carotenoid 1,2-hydratase: MYMAC_000922.
(3R,2'S)-Myxol 2'-alpha-L-fucoside => (3S,2'S)-4-Ketomyxol 2'-alpha-L-fucoside. (3R,2'S)-Myxol 2'-alpha-L-fucoside + 2 Reduced acceptor + 2 Oxygen <=> (3S,2'S)-4-Ketomyxol 2'-alpha-L-fucoside + 2 Acceptor + 3 H2O (R07557, EC 1.14.99.64). Catalysed by beta-carotene/zeaxanthin 4-ketolase: MYMAC_005830.
3'-Hydroxyechinenone => Phoenicoxanthin. 3'-Hydroxyechinenone + 2 Reduced acceptor + 2 Oxygen <=> Phoenicoxanthin + 2 Acceptor + 3 H2O (R07566, EC 1.14.99.64). Catalysed by beta-carotene/zeaxanthin 4-ketolase: MYMAC_005830.
Adonixanthin => Astaxanthin. Adonixanthin + 2 Reduced acceptor + 2 Oxygen <=> Astaxanthin + 2 Acceptor + 3 H2O (R07573, EC 1.14.99.64). Catalysed by beta-carotene/zeaxanthin 4-ketolase: MYMAC_005830.
3-Hydroxyechinenone => Phoenicoxanthin. 3-Hydroxyechinenone + 2 Reduced acceptor + 2 Oxygen <=> Phoenicoxanthin + 2 Acceptor + 3 H2O (R07567, EC 1.14.99.63). Catalysed by beta-carotene/zeaxanthin 4-ketolase: MYMAC_005830.
Zeaxanthin => Adonixanthin. Zeaxanthin + 2 Reduced acceptor + 2 Oxygen <=> Adonixanthin + 2 Acceptor + 3 H2O (R07571, EC 1.14.99.64). Catalysed by beta-carotene/zeaxanthin 4-ketolase: MYMAC_005830.
beta-Cryptoxanthin => 3'-Hydroxyechinenone. beta-Cryptoxanthin + 2 Reduced acceptor + 2 Oxygen <=> 3'-Hydroxyechinenone + 2 Acceptor + 3 H2O (R07564, EC 1.14.99.63). Catalysed by beta-carotene/zeaxanthin 4-ketolase: MYMAC_005830.
beta-Cryptoxanthin => 3-Hydroxyechinenone. beta-Cryptoxanthin + 2 Reduced acceptor + 2 Oxygen <=> 3-Hydroxyechinenone + 2 Acceptor + 3 H2O (R07565, EC 1.14.99.64). Catalysed by beta-carotene/zeaxanthin 4-ketolase: MYMAC_005830.

Modules complete in this genome
Lycopene biosynthesis, geranylgeranyl-PP => lycopene (M00097)
